One subsystem of AGORA2 Escherichia coli 199900 1, a genome-scale metabolic model of Escherichia coli 199900 1, version 2.01: 586 reactions and 120 genes.

1. Demand for ATP, Cytosolic
   ATP + Water => ADP + proton + hydrogenphosphate  (cytosol)

2. DNA replication
   => DNA replication  (cytosol)
   Genes: EC1999001_RS15100 and (EC1999001_RS03180 or WP_001356948.1 or EC1999001_RS20170) and unknown genes and (EC1999001_RS10665 or WP_001281218.1 or WP_001362535.1) and unknown gene and (EC1999001_RS03725 or WP_000072067.1) and EC1999001_RS02605 and (EC1999001_RS22940 or EC1999001_RS26065 or WP_001276120.1 or EC1999001_RS01950 or WP_000290828.1 or EC1999001_RS22105) and (WP_000918827.1 or EC1999001_RS07005 or WP_024168405.1) and EC1999001_RS15845 and unknown gene and EC1999001_RS07170 and EC1999001_RS10575 and EC1999001_RS21240 and unknown gene and EC1999001_RS19275 and EC1999001_RS18450 and (WP_000059111.1 or EC1999001_RS03710) and EC1999001_RS03715 and unknown genes and EC1999001_RS07255

3. Protein biosynthesis
   => Protein biosynthesis  (cytosol)
   Genes: EC1999001_RS04610 and EC1999001_RS13065 and (EC1999001_RS0123770 or EC1999001_RS0125485) and EC1999001_RS11225 and EC1999001_RS06195 and unknown gene and EC1999001_RS00955 and EC1999001_RS20980 and EC1999001_RS13470 and EC1999001_RS18440 and EC1999001_RS05765 and EC1999001_RS05560 and EC1999001_RS05840 and EC1999001_RS13075 and EC1999001_RS02410 and unknown gene and EC1999001_RS02400 and EC1999001_RS06390 and EC1999001_RS05915 and EC1999001_RS05870 and EC1999001_RS05850 and EC1999001_RS13085 and EC1999001_RS13080 and EC1999001_RS05865 and EC1999001_RS19030 and EC1999001_RS07010 and EC1999001_RS03705 and EC1999001_RS21220 and EC1999001_RS05795 and EC1999001_RS06385 and EC1999001_RS05810 and EC1999001_RS06200 and EC1999001_RS04615 and EC1999001_RS05820 and EC1999001_RS13070 and EC1999001_RS0125195 and EC1999001_RS05860 and EC1999001_RS05855 and EC1999001_RS01255 and EC1999001_RS05815 and EC1999001_RS10085 and EC1999001_RS05830 and EC1999001_RS05880 and EC1999001_RS21315 and EC1999001_RS04235 and EC1999001_RS12325 and EC1999001_RS09515 and EC1999001_RS05885 and EC1999001_RS05825 and (EC1999001_RS20060 or EC1999001_RS05900) and EC1999001_RS05835 and EC1999001_RS06490 and (WP_001739650.1 or EC1999001_RS05955 or EC1999001_RS26235) and EC1999001_RS05910 and EC1999001_RS05805 and EC1999001_RS05845 and EC1999001_RS16970 and EC1999001_RS22020 and EC1999001_RS15895 and EC1999001_RS09500 and EC1999001_RS05925 and EC1999001_RS05800 and EC1999001_RS16785 and (EC1999001_RS07980 or EC1999001_RS01630) and EC1999001_RS05875 and EC1999001_RS02405 and EC1999001_RS05890 and EC1999001_RS05905 and EC1999001_RS12275 and EC1999001_RS0123620 and EC1999001_RS09025 and unknown gene and EC1999001_RS01260 and unknown gene and EC1999001_RS01265 and EC1999001_RS04230 and EC1999001_RS05770

4. RNA transcription
   => RNA transcription  (cytosol)
   Genes: unknown gene and EC1999001_RS07055 and EC1999001_RS05920 and (EC1999001_RS03700 or WP_000239730.1) and EC1999001_RS09820 and EC1999001_RS02390 and unknown gene and (WP_001031057.1 or EC1999001_RS06470) and EC1999001_RS20695 and EC1999001_RS02395 and EC1999001_RS09510 and unknown gene and (WP_000437375.1 or EC1999001_RS07000)

Boundary reactions, cytosol, leaves the system: 4-Hydroxy-benzyl alcohol; 5-deoxyribose; 5-Methylthio-D-ribose; S-Adenosyl-4-methylthio-2-oxobutanoate; glycolaldehyde; Hydroquinone; Sodium; Biotin; 5-Deoxyadenosine; glycine betaine; KDO(2)-lipid IV(A) with laurate; [ThiS protein].

Boundary reactions, cytosol, both ways: 4,5-dihydroxy-2,3-pentanedione; Produced biomass; Peptidoglycan polymer (n-1 subunits); 5,6-Dimethylbenzimidazole; Sulfur; Thiocarboxy-[ThiS protein].

Boundary reactions, extracellular space, both ways: 1,5-Diaminopentane; 1-hydroxy S-ibuprofen; 1-hydroxy S-ibuprofen-glucuronide; 1-OH-midazolam-glucuronide; 1-OH-midazolam; 2-Dehydro-3-deoxy-D-gluconate; 2-Demethylmenaquinone 8; 2-hydroxy-atorvastatin-acid / ortho-hydroxy-atorvastatin acid; 2-hydroxy-atorvastatin-acyl-glucuronide; 2-hydroxy-atorvastatin-lactone / ortho-hydroxy-atorvastatin lactone; 2-hydroxy-atorvastatin-lactone-glucuronide; 2-hydroxy-S-ibuprofen; 2-hydroxy S-ibuprofen-glucuronide; 2-Hydroxyphenylacetate; 2-Oxobutanoate; 2-Hydroxycarbamazepine; 2-Hydroxy Carbamazepine Glucuronide; 2-Hydroxymetronidazole; 2-Hydroxymetronidazole Glucuronide; (3,4-dihydroxyphenyl)acetate; 3-hydroxy S-ibuprofen; 3-hydroxy S-ibuprofen-glucuronide; 3-Hydroxyphenylacetate; 3-methoxy-acetaminophen; 3-Hydroxycarbamazepine; 3-Hydroxy Carbamazepine Glucuronide; 3-Hydroxydesloratadine; 3-Hydroxydesloratadine Glucuronide; 3-Hydroxy N-Desethylamiodarone (3-Hydroxy_MDEA) (M8); 3-Hydroxy N-Desethylamiodarone Glucuronide (3-Hydroxy_MDEA_Glc) (M15); 3-Hydroxymorphinan; 3-Hydroxymorphinan O-Glucuronide; 4-Aminobutanoate; 4-Aminobenzoate; 4-Dehydroxytempol; 4-Dehydroxytempol 1-O-Glucuronide; 4-OH-midazolam-glucuronide; (4-hydroxyphenyl)acetaldehyde; 4-Hydroxydiclofenac; 4-Hydroxydiclofenac Glucuronide; 4-Hydroxybenzyl Ketoprofen; 4-Hydroxybenzyl Ketoprofen Glucuronide; 4-Hydroxy Levamisole (M1); 4-Hydroxy Levamisole Glucuronide; 4-Hydroxymethamphetamine; 4-Hydroxymethamphetamine Glucuronide; 4-Hydroxypropanolol; 4-Hydroxypropranolol Glucuronide; 4-Hydroxytriazolam; 4-Hydroxy Triazolam Glucuronide; 4-Hydroxyvoriconazole; 4-Hydroxyvoriconazole Glucuronide; 4-OH-midazolam; 5-Aminosalicylic Acid (Mesalamine); 5-Fluorouracil; 5-Methyltetrahydrofolate; 5-Hydroxy-Sulfapyridine; 5-Hydroxy-Sulfapyridine-O-Glucuronide; 5-hydroxy-fluvastatin; 5-hydroxy-fluvastatin-glucuronide; 6-beta-OH-gliclazide; 6-beta-OH-gliclazide-glucuronide; 6-hydroxy-fluvastatin; 6-hydroxy-fluvastatin-glucuronide; 7-Aminoclonazepam; 7-beta-OH-gliclazide; 7-beta-OH-gliclazide-glucuronide; 7-Dehydrochenodeoxycholate; 3alpha,12alpha-Dihydroxy-7-oxo-5beta-cholanate; 7-hydroxy-Efavirenz; 7-hydroxy-Efavirenz Glucuronide; 8,14-Dihydroxyefavirenz; 8,14-Dihydroxyefavirenz Glucuronide; 8-hydroxy-Efavirenz; 8-hydroxy-Efavirenz Glucuronide; chenodeoxycholate; L-cysteate(1-); N-Hydroxylated Phenacetin; N-Hydroxylated Phenacetin Glucuronide; R-6-Hydroxywarfarin; R-6-Hydroxywarfarin Glucuronate; R-7-Hydroxywarfarin; R-7-Hydroxy Warfarin Glucuronate; R-8-Hydroxywarfarin; R-8-Hydroxywarfarin Glucuronate; S-4-Hydroxywarfarin; S-4-Hydroxywarfarin Glucuronate; S-6-Hydroxywarfarin; S-6-Hydroxywarfarin Glucuronate; Acetate; N-Acetyl-5-Aminosalicylic Acid; Acetyl 4-Aminobenzoylglycine; Acetyl 4-Aminobenzoylglycine Glucuronide; Acetoacetate; Acetaldehyde; N-acetyl-D-glucosamine; N-Acetylisoniazid; acetaminophen/ paracetamol; Acetaminophen Glucuronide; Acetaminophen glucuronide; Adenosine; Adenosylcobalamin; 2-Oxoglutarate; D-alanine; L-alanine; L-alanyl-L-aspartate; L-alanyl-L-glutamine; L-alanyl-L-glutamate; L-alanylglycine; L-alanyl-L-histidine; L-alanyl-L-leucine; L-alanyl-L-threonine; Allantoin; 4-Hydroxyalprazolam; 4-Hydroxyalprazolam Glucuronide; Alpha-Hydroxyalprazolam; Alpha-Hydroxyalprazolam Glucuronide; Desmethylalfentanil (AM14); Desmethylalfentanil Glucuronide (AM14 Glucuronide); AM1c (cyclosporine); AM1c-glucuronide (cyclosporine); N-(4-Hydroxyphenyl)Propanamide (AM5); N-(4-Hydroxyphenyl)Propanamide Glucuronide (AM5 Glucuronide); Desmethylnoralfentanil (AM6); Desmethylnoralfentanil Glucuronide (AM6 Glucuronide); Amiodarone; Carboxylamiodarone (M12); Carboxylamiodarone Glucuronide (M19); Amiodarone Glucuronide (M16); 4-Aminobenzoylglycine; 4-Aminobenzoylglycine Glucuronide; Oxidation Product Of M3 M6; Amantadine M6 Glucuronide; 7-Amino Nitrozepam; L-arabinose; Arbutin; L-arginine; L-asparagine; arsenite; arsenate; L-aspartate; atorvastatin-acid; atorvastatin-acyl-glucuronide / G2; atorvastatin-ether-glucuronide -G1; atorvastatin-lactone; atorvastatin-lactone-ether-glucuronide / G3; (Bis-(P-Hydroxyphenyl)-Pyridyl-2-Methane; Bis-(P-Hydroxy-Phenyl)-Pyridyl-2-Methane Glucuronide; BILR 355; BILR M10.

Boundary reactions, extracellular space, both ways: BILR M12; BILR M14; BILR M15; BILR M16; BILR M7; Bosentan; Bosentan Glucuronide; Biotin; Butyrate; butanesulfonate; benzoate; Benzoic Acid Glucuronide; Benzamide; calcium(2+); S-carboxy ibuprofen; S-carboxy ibuprofen glucuronide; Cob(I)alamin; Cob(II)alamin; Carbamazepine; Carbamazepine Glucuronide; Cadmium; CD6168; CD6168 Glucuronide; cellobiose; L-cysteinylglycine; Chloramphenicol; Chloramphenicol 3-Glucuronide; Choline; Cholate; Citrate; Chloride; Celecoxib; Carboxycelecoxib; Carboxycelecoxib Glucuronide; Celecoxib Glucuronide; Clopidogrel Carboxylic Acid; Clopidogrel Acyl-Beta-D-Glucuronide; Carbon dioxide; Co2+; L-Carnitine; cerivastatin-M1; cerivastatin-M23; cytosine; crotonobetaine; Cu2+; cerivastatin-M1-glucuronide; cerivastatin-M23-glucuronide; Cyanate; Cytidine; Clonazepam; Deaminated Amiodarone (M5); Deaminated Amiodarone Glucuronide (M14); 2-deoxyadenosine; Diclofenac; Diclofenac Acyl Glucuronide; deoxycholic acid; Deoxycytidine; Di-N-Desethylamiodarone (DDEA); Di-N-Desethylamiodarone Glucuronide Conjugate (DDEA_Glc); Desmethylastemizole; Desmethylastemozole Glucuronide; Gemcitabine; 2,2-Difluorodeoxyuridine; glycochenodeoxycholate; Deoxyguanosine; 5,6-Dihydro-5-fluorouracil; 2,3-dihydroxicinnamic acid; 3-(2,3-Dihydroxyphenyl)propanoate; Digoxin; Digoxin 16-Glucuronide; Deoxyinosine; Deleobuvir; Deleobuvir Glucuronide; Dimethylamine; Dimethyl sulfide; Dimethyl sulfoxide; 5-O-Desmethyl Donepezil; 6-O-Desmethyldonepezil; Donepezil Metabolite M11; Donepezil Metabolite M12; Donepezil Metabolite M13; Donepezil Metabolite M14; Donepezil Metabolite M9; Etravarine Dihydroxylated (M4, M5, M6); Etravarine Dihydroxylated Glucuronide; Dihydroxyvoriconazole; Dihydroxyvoriconazole Glucuronide; 2-deoxy-D-ribose; Deoxyuridine; Dextrorphan; Dextrorphan O-Glucuronide; Efavirenz; Efavirenz Glucuronide; Eltrombopag; Eltrombopag Glucuronide (M2); Eltrombopag M3 (Glucuronide Conjugate); Eltrombopag M4 (Glucuronide Conjugate); Estradiol c; 17beta-estradiol 3-glucosiduronic acid; Estriol c; 16-Glucuronide-estriol; Estrone cytosol; estrone 3-glucosiduronic acid; Ethanolamine; ethanesulfonate; Ethanol; Ezetimibe; Ezetimibe Glucuronide; formaldehyde; 5-Fluorocytosine; Fe2+; Fe3+; Ferrichrome; Folate; Formate; D-Fructose; D-Fructuronate; L-Fucose 1-phosphate; Fumarate; fluvastatin; fluvstatin-glucuronide; des-isopropyl-dihydro-fluvastatin-tetranor; des-isopropyl-dihydro-fluvastatin-tetranor-glucuronide; D-Glucose 6-phosphate; D-Galactose; D-Galactarate; D-Galactonate; galactitol; D-Galacturonate; D-Glucosamine; gamma-butyrobetaine; glycocholate; glucuronide-conjugate of 3-methoxy-acetaminophen; D-glucose; D-gluconate; D-glucarate(2-); D-glucuronate; L-glutamine; Galantamine; Galantamine Glucuronide; L-glutamate; Glycine; Glycyl-L-asparagine; Glycyl-L-aspartate; glycine betaine; Glycerol; Glycerol 3-phosphate; glycolate; Gly-Cys; Glycyl-L-glutamine.

Boundary reactions, extracellular space, both ways: Glycyl-L-glutamate; Glycylleucine; Glycyl-L-methionine; Glycylphenylalanine; Glycylproline; Glycyl-L-tyrosine; Gemfibrozil; Gemfibrozil 1-O-Beta-Glucuronide; Gemfibrozil M1 (4-Ring Hydroxylated Metabolite); Gemfibrozil M2 (Benzyl Alcohol Metabolite); Gemfibrozil M3 (Benzoic Acid Metabolite); M3 Glucuronide; M2 Glucuronide; M1 Glucuronide; Guanosine; glucuronide-thiomethyl-acetaminophen conjugate; proton; Hydrogen; Water; Hexadecanoate (n-C16:0); hexanesulfonate; Hg2+; L-histidine; Hesperetin; Hesperetin 3,7-Diglucuronide; Hesperetin 3-O-Glucuronide (Aglycone Of Hesperidin); Hesperetin 3-O-Sulfate; Hesperetin 3-O-Glucuronide 7-Sulfate; Hesperetin 7-O-Glucuronide (Aglycone Of Hesperidin); Hesperetin 7-O-Sulfate; Hesperetin 7-O-Glucuronide 3-Sulfate; Hypoxanthine; ibuprofen-S; ibuprofen acyl glucuronide; L-Idonate; L-isoleucine; Indomethacin; Indomethacin Glucuronide; indole-3-acetate; Indole; Inosine; Indinavir; Indanyl Glucuronide M1; Isethionic acid; Isoniazid; Isosorbide 5-Mononitrate; Isosorbide 5-Mononitrate 2-Beta-D-Glucuronide; potassium; Ketoprofen (2-(3-Benzoylphenyl)Propionic Acid); Ketoprofen Glucuronide; D-lactate; L-lactate; Lactulose; Lactose; L-leucine; Losartan-E3174/ losartan-M6; Losartan; Losartan-N1-glucuronide; Losartan-M4 (glucuronide derivative); Losartan-N2-glucuronide / Losartan-M7; L-lysine; L-malate; Maltose; Maltohexaose; maltotriose; D-Mannose; D-Mannose 6-phosphate; mannotriose (beta-1,4); Midazolam; Midazolam Glucuronide; Midazolam-Glucuronide; Melibiose; methanol; D-Methionine; L-methionine; L-methionyl-L-alanine; L-methionine-R-sulfoxide; L-Methionine Sulfoxide; magnesium; Misonidazole; Misonidazole Glucuronide; Mn2+; D-Mannitol; 3-(n-Morpholino)Propanesulfonic Acid; Menaquinone 7; Menaquinone 8; Morphine; Morphine 3-Glucuronide; Morphine 6-Glucuronide; methanesulfonate; Metronidazole; Metronidazole Beta-D-Glucuronide; Sodium; Nicotinate; Nicotinamide; Nitrosochloramphenicol; Ammonium; NMN; Nitrite; Nitrate; Nisoldipine (M5); Nisoldipine (M5) Glucuronide; Norverapamil; Norverapamil Glucuronide; Nitrazepam, Benzalin, Neozepam; O2; octadecanoate (n-C18:0); O-Desmethylepigalantamine; O-Desmethylepigalantamine Glucuronide; O-Desmethylgalantamine; O-Desmethylgalantamine Glucuronide; Etravarine Monohydroxylated (M1, M2, M3); Etravarine Monohydroxylated Glucuronide (M7); P-Hydroxyphenobarbital; Phenobarbital O-Glucuronide; Ornithine; oxalate(2-); phenylacetate; Lead; p-Cresol; L-phenylalanine; Protoheme; p-hydroxyphenylpropionic acid; 3-(3-Hydroxyphenyl)Propionate Glucuronide; Phenacetin Glucuronide; hydrogenphosphate; Pimelate; (R)-Pantothenate; Propionate; Diphosphate; Phenylpropanoate; L-proline; Probenecid; Probenecid Acyl Beta-D-Glucuronide; Prontosil; Prontosil Glucuronide; Propranolol; Propranolol Glucuronide; Paroxetine Mi; Paroxetine Mii; Paroxetine Mii Glucuronide; Paroxetine Mi Glucuronide; Putrescine; pitavastatin; pitavastatin-glucuronide; pravastatin; pravastatin glucuronide; Pyridoxamine; Pyridoxal; Pyridoxine.

Boundary reactions, extracellular space, both ways: R406; Lactam N-Glucuronide Of R406; R529; Glucuronide R529; R788 (Fostamatinib); Regorafenib; regorafenib-N-ß-glucuronide; Repaglinide; Repaglinide Acyl-Beta-D-Glucuronide; D-ribose; Riboflavin; L-Rhamnose; SKF 104557 (N-Despropyl Ropinirole); SKF 104557 Carbamyl Glucuronide; SKF 96990; SKF 96990 Glucuronide; Hydroxy Ropinirole; SKF 89124 Glucuronide; rosuvastatin; rosuvastatin-glucuronide; Salicin; Sb-611855 (Intermediate Of M3); Sb_Y (Intermediate Of M4); D-glucitol; SCH 488128; SCH 57871; SCH 57871 Glucuronide; selenate; selenite; D-serine; L-serine; Nw 1689 (N-Dealkylated Safinamide); Nw 1689 Acyl Glucuronide; Sulfathiazole; Sulfathiazole Glucuronide; Siroheme; simvastatin-acyl-glucuronide; 2-Sulfamoylacetylphenol; 2-Sulfamoylacetylphenol Glucuronide; simvastatin dihydroxy acid form; SN-38; SN38 glucuronide; sulfate; Spermidine; Sulfinpyrazone; Sulfinpyrazone Glucuronide; Sulfinpyrazone Sulfone; Sulfinpyrazone Sulfone Glucuronide; Sitagliptin; Sitagliptin M3 (Ether Glucuronide Conjugate Of A Hydroxylated Derivative); Sitagliptin M4 (N-Carbomyl Glucuronide Conjugate); Stachyose; Succinate; Sucrose; sulfoacetate; D-Tagaturonate; N-(2-Methyl-3-Chlorophenyl)-Anthranilic Acid; Taurine; taurocholate; taurochenodeoxycholate; Taurodeoxycholic acid; Troglitazone; Troglitazone Glucuronide; 5,6,7,8-Tetrahydrofolate; Thiamin; L-threonine; thiomethyl-sulphoxide-conjugate-acetaminophen; Thymidine; Tolfenamic Acid; Tolfenamic Acid 1A; Tolfenamic Acid 1B; Tolfenamic Acid 1X; Tolfenamic Acid 2; Tolfenamic Acid 2A; Tolfenamic Acid 3; Tolfenamic Acid 4; N-(2-Hydroxymethyl-3-Chlorophenyl)-Anthranilic Acid; N-(2-Hydroxymethyl-3-Chloro-4-Hydroxyphenyl)-Anthranilic Acid; N-(2-Formyl-3-Chlorophenyl) Anthranilic Acid; N-(2-Methyl-3- Chloro-4-Hydroxyphenyl)-Anthranilic Acid; Tolfenamic Acid M4A; N-(2-Methyl-3-Chloro-5-Hydroxyphenyl)-Anthranilic Acid; Tolfenamic Acid M5A; Tolfenamic Acid M5B; N-(2-Carboxy-3-Chlorophenyl)-Anthranilic Acid; N-(2-Methyl-3-Chloro-4-Metoxyphenyl)-Anthranilic Acid; Telmisartan; Telmisartan Glucuronide; trimethylamine; thiomethyl-conjugate-acetaminophen; Trimethylamine N-oxide; Tolcapone; Tolcapone N-Acetyl Amino Metabolite; Tolcapone N-Acetyl Amino Glucuronide; Tolcapone Amine Derivative; Tolcapone Amine Glucuronide; Tolcapone 3-Beta-D-Glucuronide; Tempol 1-O-Glucuronide And 4-O-Glucoside; Tempol 4-O-Glucoside; Tempol 4-O-Glucuronide; Tempol Hydroxylamine; Trehalose; L-tryptophan; thiomethyl-sulphoxide-acetaminophen-glucuronide; thiosulfate(2-); tetradecanoate (n-C14:0); L-tyrosine; uracil; Uridine; L-valine; Xanthine; xanthosine; aldehydo-D-xylose; Zinc.

Genes: EC1999001_RS15100, EC1999001_RS03180, WP_001356948.1, EC1999001_RS20170, EC1999001_RS10665, WP_001281218.1, WP_001362535.1, EC1999001_RS03725, WP_000072067.1, EC1999001_RS02605, EC1999001_RS22940, EC1999001_RS26065, WP_001276120.1, EC1999001_RS01950, WP_000290828.1, EC1999001_RS22105, WP_000918827.1, EC1999001_RS07005, WP_024168405.1, EC1999001_RS15845, EC1999001_RS07170, EC1999001_RS10575, EC1999001_RS21240, EC1999001_RS19275, EC1999001_RS18450, WP_000059111.1, EC1999001_RS03710, EC1999001_RS03715, EC1999001_RS07255, EC1999001_RS04610, EC1999001_RS13065, EC1999001_RS0123770, EC1999001_RS0125485, EC1999001_RS11225, EC1999001_RS06195, EC1999001_RS00955, EC1999001_RS20980, EC1999001_RS13470, EC1999001_RS18440, EC1999001_RS05765, EC1999001_RS05560, EC1999001_RS05840, EC1999001_RS13075, EC1999001_RS02410, EC1999001_RS02400, EC1999001_RS06390, EC1999001_RS05915, EC1999001_RS05870, EC1999001_RS05850, EC1999001_RS13085, EC1999001_RS13080, EC1999001_RS05865, EC1999001_RS19030, EC1999001_RS07010, EC1999001_RS03705, EC1999001_RS21220, EC1999001_RS05795, EC1999001_RS06385, EC1999001_RS05810, EC1999001_RS06200, EC1999001_RS04615, EC1999001_RS05820, EC1999001_RS13070, EC1999001_RS0125195, EC1999001_RS05860, EC1999001_RS05855, EC1999001_RS01255, EC1999001_RS05815, EC1999001_RS10085, EC1999001_RS05830, EC1999001_RS05880, EC1999001_RS21315, EC1999001_RS04235, EC1999001_RS12325, EC1999001_RS09515, EC1999001_RS05885, EC1999001_RS05825, EC1999001_RS20060, EC1999001_RS05900, EC1999001_RS05835, EC1999001_RS06490, WP_001739650.1, EC1999001_RS05955, EC1999001_RS26235, EC1999001_RS05910, EC1999001_RS05805, EC1999001_RS05845, EC1999001_RS16970, EC1999001_RS22020, EC1999001_RS15895, EC1999001_RS09500, EC1999001_RS05925, EC1999001_RS05800, EC1999001_RS16785, EC1999001_RS07980, EC1999001_RS01630, EC1999001_RS05875, EC1999001_RS02405, EC1999001_RS05890, EC1999001_RS05905, EC1999001_RS12275, EC1999001_RS0123620, EC1999001_RS09025, EC1999001_RS01260, EC1999001_RS01265, EC1999001_RS04230, EC1999001_RS05770, EC1999001_RS07055, EC1999001_RS05920, EC1999001_RS03700, WP_000239730.1, EC1999001_RS09820, EC1999001_RS02390, WP_001031057.1, EC1999001_RS06470, EC1999001_RS20695, EC1999001_RS02395, EC1999001_RS09510, WP_000437375.1, EC1999001_RS07000

Subsystem: Exchange/demand reaction